guanine and guanosine salvage in an organism or community that the file does not name
Subsystem of filtered-Reactions.tbl (DriesClose/Validation-PaRMMoSaHN), a genome-scale metabolic model of an organism or community that the file does not name. It holds 18 reactions and 6 genes.

- Phosphate + Adenosine <=> Adenine + Ribose 1-phosphate in the cytosol. Adenosine:phosphate alpha-D-ribosyltransferase (EC 2.4.2.1), encoded by KDHFCO_08290.
- PRPP + Adenine => PPi + H+ + AMP in the cytosol. AMP:diphosphate phospho-D-ribosyltransferase (EC 2.4.2.7), encoded by KDHFCO_00090 or KDHFCO_03220 or KDHFCO_05205.
- Phosphate + Deoxyadenosine <=> Adenine + deoxyribose-1-phosphate in the cytosol. Deoxyadenosine:orthophosphate ribosyltransferase (EC 2.4.2.1), encoded by KDHFCO_08290.
- Phosphate + Deoxyguanosine <=> Guanine + deoxyribose-1-phosphate in the cytosol. Deoxyguanosine:orthophosphate ribosyltransferase (EC 2.4.2.2, 2.4.2.4), encoded by KDHFCO_05560 or KDHFCO_08290.
- PRPP + Guanine => PPi + H+ + GMP in the cytosol. GMP:diphosphate 5-phospho-alpha-D-ribosyltransferase (EC 2.4.2.7), encoded by KDHFCO_00090 or KDHFCO_03220 or KDHFCO_05205 or KDHFCO_07060.
- Phosphate + Guanosine <=> Ribose 1-phosphate + Guanine in the cytosol. guanosine:phosphate alpha-D-ribosyltransferase (EC 2.4.2.1), encoded by KDHFCO_08290.
- Phosphate + Inosine <=> Ribose 1-phosphate + HYXN in the cytosol. inosine:phosphate alpha-D-ribosyltransferase (EC 2.4.2.1), encoded by KDHFCO_08290.
- PRPP + HYXN => PPi + H+ + IMP in the cytosol. IMP:diphosphate phospho-D-ribosyltransferase (EC 2.4.2.8), encoded by KDHFCO_00090 or KDHFCO_05205.
- Phosphate + Deoxyinosine <=> HYXN + deoxyribose-1-phosphate in the cytosol. Deoxyinosine:orthophosphate ribosyltransferase (EC 2.4.2.2, 2.4.2.4), encoded by KDHFCO_05560 or KDHFCO_08290.
- Phosphate + Deoxyuridine <=> Uracil + deoxyribose-1-phosphate in the cytosol. deoxyuridine:orthophosphate 2-deoxy-D-ribosyltransferase (EC 2.4.2.2, 2.4.2.4), encoded by KDHFCO_05560 or KDHFCO_08290.
- Phosphate + Nebularine <=> Ribose 1-phosphate + Purine in the cytosol. purine-nucleoside:phosphate ribosyltransferase (EC 2.4.2.1), encoded by KDHFCO_08290.
- Phosphate + N-Ribosylnicotinamide => H+ + Ribose 1-phosphate + Nicotinamide in the cytosol. N-Ribosylnicotinamide:orthophosphate ribosyltransferase (EC 2.4.2.1), encoded by KDHFCO_08290.
- Phosphate + Nicotinate D-ribonucleoside => H+ + Ribose 1-phosphate + Niacin in the cytosol. Nicotinate D-ribonucleoside:orthophosphate ribosyltransferase (EC 2.4.2.1), encoded by KDHFCO_08290.
- Phosphate + Xanthosine => Ribose 1-phosphate + XAN in the cytosol. Xanthosine:orthophosphate ribosyltransferase (EC 2.4.2.1), encoded by KDHFCO_08290.
- PRPP + XAN => PPi + H+ + XMP in the cytosol. XMP:pyrophosphate phosphoribosyltransferase (EC 2.4.2.22), encoded by KDHFCO_00090 or KDHFCO_05205 or KDHFCO_07060.
- PRPP + Mercaptopurine <=> PPi + 6-Thioinosine 5'-monophosphate in the cytosol. 6-thioinosine 5'-monophosphate:diphosphate phospho-D-ribosyltransferase (EC 2.4.2.8), encoded by KDHFCO_00090 or KDHFCO_05205.
- PRPP + 6-Methylmercaptopurine => PPi + 6-Methylthioinosine-5'-monophosphate in the cytosol. 6-methylthiopurine 5'-monophosphate ribonucleotide:diphosphate phospho-D-ribosyltransferase (EC 2.4.2.8), encoded by KDHFCO_00090 or KDHFCO_05205.
- PRPP + Thioguanine <=> PPi + 6-Thioguanosine monophosphate in the cytosol. 6-thioguanosine monophosphate:diphosphate phospho-D-ribosyltransferase (EC 2.4.2.8), encoded by KDHFCO_00090 or KDHFCO_05205.

Genes: KDHFCO_00090, KDHFCO_03220, KDHFCO_05205, KDHFCO_07060, KDHFCO_08290, KDHFCO_05560